# Vitamin B6 metabolism - Flavobacterium sp. SLB02
KEGG pathway flz00750
Organism: Flavobacterium sp. SLB02 (Prokaryotes > Bacteria > Bacteroidota > Flavobacterium)
Projected from a reference pathway through KEGG orthologs, so not all of it need apply to this organism.
Only part of this genome's gene assignments is listed here.
Class: Metabolism > Metabolism of cofactors and vitamins

Reactions:
* 2-Oxo-3-hydroxy-4-phosphobutanoate <=> O-Phospho-4-hydroxy-L-threonine. O-Phospho-4-hydroxy-L-threonine + 2-Oxoglutarate <=> 2-Oxo-3-hydroxy-4-phosphobutanoate + L-Glutamate (R05085, EC 2.6.1.52). Catalysed by phosphoserine aminotransferase: serC (GIY83_12610).
* Pyridoxine phosphate => Pyridoxal phosphate. Pyridoxine phosphate + Oxygen <=> Hydrogen peroxide + Pyridoxal phosphate (R00278, EC 1.4.3.5). Catalysed by pyridoxamine 5'-phosphate oxidase: pdxH (GIY83_03275).
* O-Phospho-4-hydroxy-L-threonine => 4-Hydroxy-L-threonine. O-Phospho-4-hydroxy-L-threonine + H2O <=> 4-Hydroxy-L-threonine + Orthophosphate (R05086, EC 4.2.3.1). Catalysed by threonine synthase: thrC (GIY83_12040).
* Pyridoxine <=> Pyridoxal. Pyridoxine + Oxygen <=> Pyridoxal + Hydrogen peroxide (R01711, EC 1.4.3.5). Catalysed by pyridoxamine 5'-phosphate oxidase: pdxH.
* Pyridoxamine phosphate => Pyridoxal phosphate. Pyridoxamine phosphate + H2O + Oxygen <=> Pyridoxal phosphate + Ammonia + Hydrogen peroxide (R00277, EC 1.4.3.5). Catalysed by pyridoxamine 5'-phosphate oxidase: pdxH.
* Pyridoxamine <=> Pyridoxal. Pyridoxamine + H2O + Oxygen <=> Pyridoxal + Ammonia + Hydrogen peroxide (R01710, EC 1.4.3.5). Catalysed by pyridoxamine 5'-phosphate oxidase: pdxH.
